KBase model GCF_000018205.1: Nicotinate and nicotinamide metabolism
Organism: Rickettsia akari str. Hartford
7 reactions and 4 genes.
The model file names no subsystems; reactions are grouped by the subsystem or pathway that their identifiers have in BiGG, VMH, KEGG or MetaCyc, so a group may be only a fragment of its pathway.

1. NADPH:NAD+ oxidoreductase (B-specific) (rxn00083_c0), EC 1.6.1.1, 1.6.1.2, 1.6.1.3
   NAD + NADPH ⇌ NADH + NADP  (cytosol)
   Genes: (A1C_RS05965 and A1C_RS05970) or A1C_RS00515

2. ATP:NAD+ 2'-phosphotransferase (rxn00077_c0), EC 2.7.1.23
   ATP + NAD ⇌ NADP + ADP + H+  (cytosol)
   Genes: A1C_RS02965

3. Nicotinate D-ribonucleotide:diphosphate phosphoribosyltransferase (rxn01265_c0), EC 2.4.2.11
   PRPP + Niacin → PPi + Nicotinate ribonucleotide  (cytosol)

4. ATP:nicotinamide-nucleotide adenylyltransferase (rxn02155_c0), EC 2.7.7.1, 2.7.7.18
   ATP + Nicotinate ribonucleotide → PPi + Deamido-NAD  (cytosol)

5. deamido-NAD+:ammonia ligase (AMP-forming) (rxn00138_c0), EC 6.3.1.5, 6.3.5.1
   ATP + NH3 + Deamido-NAD → NAD + PPi + AMP + 2 H+  (cytosol)

6. glycerone phosphate:iminosuccinate alkyltransferase (cyclizing) (rxn02988_c0), EC 2.5.1.72
   Glycerone-phosphate + Iminoaspartate → 2 H2O + Phosphate + Quinolinate  (cytosol)

7. Nicotinate-nucleotide:pyrophosphate phosphoribosyltransferase (carboxylating) (rxn02402_c0), EC 2.4.2.19
   H+ + PRPP + Quinolinate → CO2 + PPi + Nicotinate ribonucleotide  (cytosol)